A KEGG organism pathway
Organism: Pandoraea pnomenusa (Prokaryotes > Bacteria > Betaproteobacteria > Pandoraea)
Projected from a reference pathway through KEGG orthologs, so not all of it need apply to this organism.

Genes:
- X636_19105: carnitine dehydratase [K01796; EC 5.1.99.4]
- X636_01035: long-chain fatty acid--CoA ligase [K01897; EC 6.2.1.3]
- X636_03270: long-chain-fatty-acid--CoA ligase [K01897; EC 6.2.1.3]
- X636_05315: long-chain fatty acid--CoA ligase [K01897; EC 6.2.1.3]
- X636_24320: long-chain fatty acid--CoA ligase [K01897; EC 6.2.1.3]
- X636_25035: AMP-dependent synthetase [K01897; EC 6.2.1.3]
- X636_16605: malonyl-CoA decarboxylase [K01578; EC 4.1.1.9]
- X636_03095: serine--glyoxylate aminotransferase [K00830; EC 2.6.1.44, 2.6.1.45, 2.6.1.51]
- X636_13020: hypothetical protein [K00273; EC 1.4.3.3]
- X636_02265: isocitrate dehydrogenase (NADP(+)) [K00031; EC 1.1.1.42]
- X636_05180: NADP-dependent isocitrate dehydrogenase [K00031; EC 1.1.1.42]
- X636_12440: hydroxymethylglutaryl-CoA lyase [K01640; EC 4.1.3.4]
- X636_07740: catalase [K03781; EC 1.11.1.6]
- X636_12145: catalase [K03781; EC 1.11.1.6]
- X636_14940: catalase [K03781; EC 1.11.1.6]
- X636_05210: superoxide dismutase [K04564; EC 1.15.1.1]

The pathway described above: Peroxisome - Pandoraea pnomenusa
KEGG pathway prb04146
Class: Cellular Processes > Transport and catabolism

Peroxisomes are essential organelles that play a key role in redox signalling and lipid homeostasis. They contribute to many crucial metabolic processes such as fatty acid oxidation, biosynthesis of ether lipids and free radical detoxification. The biogenesis of peroxisomes starts with the early peroxins PEX3, PEX16 and PEX19 and proceeds via several steps. The import of membrane proteins into peroxisomes needs PEX19 for recognition, targeting and insertion via docking at PEX3. Matrix proteins in the cytosol are recognized by peroxisomal targeting signals (PTS) and transported to the docking complex at the peroxisomal membrane. Peroxisomes' deficiencies lead to severe and often fatal inherited peroxisomal disorders (PD). PDs are usually classified in two groups. The first group is disorders of peroxisome biogenesis which include Zellweger syndrome, and the second group is single peroxisomal enzyme deficiencies.
